Metabolic pathways - Brucella sp. 09RB8471 (part 3 of 7)
KEGG pathway brj01100
Organism: Brucella sp. 09RB8471 (Prokaryotes > Bacteria > Alphaproteobacteria > Brucella)
The steps and any description are KEGG's general ones. This genome's genes are matched to them by orthology.

Phosphatidylcholine (PC) biosynthesis, PE => PC (module M00091, complete in this genome):
(2) Phosphatidyl-N-methylethanolamine <=> Phosphatidyl-N-dimethylethanolamine. S-Adenosyl-L-methionine + Phosphatidyl-N-methylethanolamine <=> S-Adenosyl-L-homocysteine + Phosphatidyl-N-dimethylethanolamine (R03424, EC 2.1.1.71). Catalysed by phosphatidylethanolamine/phosphatidyl-N-methylethanolamine N-methyltransferase: BKD03_11150.
(3) Phosphatidyl-N-dimethylethanolamine <=> Phosphatidylcholine. S-Adenosyl-L-methionine + Phosphatidyl-N-dimethylethanolamine <=> S-Adenosyl-L-homocysteine + Phosphatidylcholine (R01320, EC 2.1.1.71). Catalysed by phosphatidylethanolamine/phosphatidyl-N-methylethanolamine N-methyltransferase: BKD03_11150.

Arginine biosynthesis, ornithine => arginine (module M00844, complete in this genome):
(1) Carbamoyl phosphate + L-Ornithine <=> L-Citrulline. Carbamoyl phosphate + L-Ornithine <=> Orthophosphate + L-Citrulline (R01398, EC 2.1.3.3). Catalysed by ornithine carbamoyltransferase: BKD03_09270.
(2) L-Citrulline + L-Aspartate <=> N-(L-Arginino)succinate. ATP + L-Citrulline + L-Aspartate <=> AMP + Diphosphate + N-(L-Arginino)succinate (R01954, EC 6.3.4.5). Catalysed by argininosuccinate synthase: BKD03_10480.
(3) N-(L-Arginino)succinate <=> L-Arginine + Fumarate. N-(L-Arginino)succinate <=> Fumarate + L-Arginine (R01086, EC 4.3.2.1). Catalysed by argininosuccinate lyase: BKD03_11870.

UDP-Xyl/L-Ara biosynthesis, UDP-Glc => UDP-Xyl => UDP-L-Ala (module M00997, complete in this genome):
(1) UDP-glucose <=> UDP-glucuronate. UDP-glucose + H2O + 2 NAD+ <=> UDP-glucuronate + 2 NADH + 2 H+ (R00286, EC 1.1.1.22). Catalysed by UDPglucose 6-dehydrogenase: BKD03_03970.
(2) UDP-glucuronate <=> UDP-D-xylose. UDP-glucuronate <=> UDP-D-xylose + CO2 (R01384, EC 4.1.1.35). Catalysed by UDP-glucuronate decarboxylase: BKD03_03955.
(3) UDP-D-xylose <=> UDP-L-arabinose. UDP-L-arabinose <=> UDP-D-xylose (R01473, EC 5.1.3.5). Catalysed by UDP-arabinose 4-epimerase: BKD03_03960.

GDP-Man biosynthesis, Fru-6P => GDP-Man (module M01000, complete in this genome):
(1) D-Fructose 6-phosphate <=> D-Mannose 6-phosphate. D-Mannose 6-phosphate <=> D-Fructose 6-phosphate (R00772, EC 5.3.1.8). Catalysed by mannose-1-phosphate guanylyltransferase / mannose-6-phosphate isomerase: BKD03_02540.
(2) D-Mannose 6-phosphate <=> D-Mannose 1-phosphate (R01818, EC 5.4.2.8). Catalysed by phosphomannomutase: BKD03_02545.
(3) D-Mannose 1-phosphate <=> GDP-mannose. GTP + D-Mannose 1-phosphate <=> Diphosphate + GDP-mannose (R00885, EC 2.7.7.13). Catalysed by mannose-1-phosphate guanylyltransferase / mannose-6-phosphate isomerase: BKD03_02540.

Cysteine biosynthesis, serine => cysteine (module M00021, complete in this genome):
(1) L-Serine <=> O-Acetyl-L-serine. L-Serine + Acetyl-CoA <=> O-Acetyl-L-serine + CoA (R00586, EC 2.3.1.30). Catalysed by serine O-acetyltransferase: BKD03_15825.
(2) O-Acetyl-L-serine + Hydrogen sulfide <=> L-Cysteine. O-Acetyl-L-serine + Hydrogen sulfide <=> L-Cysteine + Acetate (R00897, EC 2.5.1.47). Catalysed by cysteine synthase: BKD03_11945, BKD03_17050.

Polyamine biosynthesis, arginine => ornithine => putrescine (module M00134, complete in this genome):
(1) L-Arginine <=> L-Ornithine. L-Arginine + H2O <=> L-Ornithine + Urea (R00551, EC 3.5.3.1). Catalysed by arginase: BKD03_02075.
(2) L-Ornithine <=> Putrescine. L-Ornithine <=> Putrescine + CO2 (R00670, EC 4.1.1.17). Catalysed by ornithine decarboxylase: BKD03_01275.

Glutathione biosynthesis, glutamate => glutathione (module M00118, complete in this genome):
(1) L-Glutamate <=> gamma-L-Glutamyl-L-cysteine. ATP + L-Glutamate + L-Cysteine <=> ADP + Orthophosphate + gamma-L-Glutamyl-L-cysteine (R00894, EC 6.3.2.2). Catalysed by glutamate---cysteine ligase: BKD03_04560.
(2) gamma-L-Glutamyl-L-cysteine <=> Glutathione. ATP + gamma-L-Glutamyl-L-cysteine + Glycine <=> ADP + Orthophosphate + Glutathione (R00497, EC 6.3.2.3). Catalysed by glutathione synthase: BKD03_11130.

CAM (Crassulacean acid metabolism), light (module M00169, complete in this genome):
(1) (S)-Malate <=> Pyruvate + CO2. (S)-Malate + NADP+ <=> Pyruvate + CO2 + NADPH + H+ (R00216, EC 1.1.1.40). Catalysed by malate dehydrogenase (oxaloacetate-decarboxylating)(NADP+): BKD03_10120, BKD03_16855.
(2) Pyruvate <=> Phosphoenolpyruvate. ATP + Pyruvate + Orthophosphate <=> AMP + Phosphoenolpyruvate + Diphosphate (R00206, EC 2.7.9.1). Catalysed by pyruvate, orthophosphate dikinase: BKD03_08275.

Proline degradation, proline => glutamate (module M00970, complete in this genome):
(1) L-Proline <=> (S)-1-Pyrroline-5-carboxylate. L-Proline + Quinone <=> (S)-1-Pyrroline-5-carboxylate + Hydroquinone (R01253, EC 1.5.5.2). Catalysed by RHH-type transcriptional regulator, proline utilization regulon repressor / proline dehydrogenase / delta 1-pyrroline-5-carboxylate dehydrogenase: putA (BKD03_04365).
(2) (S)-1-Pyrroline-5-carboxylate <=> L-Glutamate 5-semialdehyde. L-Glutamate 5-semialdehyde <=> (S)-1-Pyrroline-5-carboxylate + H2O (R03314). Non-enzymatic.
(3) L-Glutamate 5-semialdehyde <=> L-Glutamate. L-Glutamate 5-semialdehyde + NADP+ + H2O <=> L-Glutamate + NADPH + H+ (R13148, EC 1.2.1.88). Catalysed by RHH-type transcriptional regulator, proline utilization regulon repressor / proline dehydrogenase / delta 1-pyrroline-5-carboxylate dehydrogenase: putA.

GDP-L-Fuc biosynthesis, GDP-Man => GDP-L-Fuc (module M01016, complete in this genome):
(1) GDP-mannose <=> GDP-4-dehydro-6-deoxy-D-mannose. GDP-mannose <=> GDP-4-dehydro-6-deoxy-D-mannose + H2O (R00888, EC 4.2.1.47). Catalysed by GDPmannose 4,6-dehydratase: BKD03_02845.
(2) GDP-4-dehydro-6-deoxy-D-mannose <=> GDP-L-fucose. GDP-L-fucose + NADP+ <=> GDP-4-dehydro-6-deoxy-D-mannose + NADPH + H+ (R05692, EC 1.1.1.271). Catalysed by GDP-L-fucose synthase: BKD03_02840.

beta-Oxidation (module M00087, partly present):
(1) Palmitoyl-CoA <=> trans-Hexadec-2-enoyl-CoA. Palmitoyl-CoA + FAD <=> trans-Hexadec-2-enoyl-CoA + FADH2 (R01279, EC 1.3.8.7). Catalysed by acyl-CoA dehydrogenase: BKD03_04745.
(2) trans-Hexadec-2-enoyl-CoA <=> (S)-3-Hydroxyhexadecanoyl-CoA. (S)-3-Hydroxyhexadecanoyl-CoA <=> trans-Hexadec-2-enoyl-CoA + H2O (R04738, EC 4.2.1.17). Catalysed by enoyl-CoA hydratase: BKD03_05295, BKD03_10875; 3-hydroxyacyl-CoA dehydrogenase / enoyl-CoA hydratase / 3-hydroxybutyryl-CoA epimerase: BKD03_04720.
(3) (S)-3-Hydroxyhexadecanoyl-CoA <=> 3-Oxopalmitoyl-CoA. (S)-3-Hydroxyhexadecanoyl-CoA + NAD+ <=> 3-Oxopalmitoyl-CoA + NADH + H+ (R04737, EC 1.1.1.35). Catalysed by 3-hydroxyacyl-CoA dehydrogenase / enoyl-CoA hydratase / 3-hydroxybutyryl-CoA epimerase: BKD03_04720.
(4) 3-Oxopalmitoyl-CoA <=> Tetradecanoyl-CoA + Acetyl-CoA. Reaction R03991. No gene is listed for this step.
(5) Tetradecanoyl-CoA <=> trans-Tetradec-2-enoyl-CoA. Tetradecanoyl-CoA + FAD <=> trans-Tetradec-2-enoyl-CoA + FADH2 (R03990, EC 1.3.8.7). Catalysed by acyl-CoA dehydrogenase: BKD03_04745.
(6) trans-Tetradec-2-enoyl-CoA <=> (S)-3-Hydroxytetradecanoyl-CoA. (S)-3-Hydroxytetradecanoyl-CoA <=> trans-Tetradec-2-enoyl-CoA + H2O (R04740, EC 4.2.1.17). Catalysed by enoyl-CoA hydratase: BKD03_05295, BKD03_10875; 3-hydroxyacyl-CoA dehydrogenase / enoyl-CoA hydratase / 3-hydroxybutyryl-CoA epimerase: BKD03_04720.
(7) (S)-3-Hydroxytetradecanoyl-CoA <=> 3-Oxotetradecanoyl-CoA. (S)-3-Hydroxytetradecanoyl-CoA + NAD+ <=> 3-Oxotetradecanoyl-CoA + NADH (R04739, EC 1.1.1.35). Catalysed by 3-hydroxyacyl-CoA dehydrogenase / enoyl-CoA hydratase / 3-hydroxybutyryl-CoA epimerase: BKD03_04720.
(8) 3-Oxotetradecanoyl-CoA <=> Lauroyl-CoA + Acetyl-CoA. Reaction R03858. No gene is listed for this step.
(9) Lauroyl-CoA <=> 2-trans-Dodecenoyl-CoA. Lauroyl-CoA + FAD <=> 2-trans-Dodecenoyl-CoA + FADH2 (R03857, EC 1.3.8.7). Catalysed by acyl-CoA dehydrogenase: BKD03_04745.
(10) 2-trans-Dodecenoyl-CoA <=> (S)-3-Hydroxydodecanoyl-CoA. (S)-3-Hydroxydodecanoyl-CoA <=> 2-trans-Dodecenoyl-CoA + H2O (R04170, EC 4.2.1.17). Catalysed by enoyl-CoA hydratase: BKD03_05295, BKD03_10875; 3-hydroxyacyl-CoA dehydrogenase / enoyl-CoA hydratase / 3-hydroxybutyryl-CoA epimerase: BKD03_04720.
(11) (S)-3-Hydroxydodecanoyl-CoA <=> 3-Oxododecanoyl-CoA. (S)-3-Hydroxydodecanoyl-CoA + NAD+ <=> 3-Oxododecanoyl-CoA + NADH + H+ (R04741, EC 1.1.1.35). Catalysed by 3-hydroxyacyl-CoA dehydrogenase / enoyl-CoA hydratase / 3-hydroxybutyryl-CoA epimerase: BKD03_04720.
(12) 3-Oxododecanoyl-CoA <=> Decanoyl-CoA + Acetyl-CoA. Reaction R04742. No gene is listed for this step.
(13) Decanoyl-CoA <=> trans-Dec-2-enoyl-CoA. Decanoyl-CoA + FAD <=> trans-Dec-2-enoyl-CoA + FADH2 (R04754, EC 1.3.8.7). Catalysed by acyl-CoA dehydrogenase: BKD03_04745.
(14) trans-Dec-2-enoyl-CoA <=> (S)-Hydroxydecanoyl-CoA. (S)-Hydroxydecanoyl-CoA <=> trans-Dec-2-enoyl-CoA + H2O (R04744, EC 4.2.1.17). Catalysed by enoyl-CoA hydratase: BKD03_05295, BKD03_10875; 3-hydroxyacyl-CoA dehydrogenase / enoyl-CoA hydratase / 3-hydroxybutyryl-CoA epimerase: BKD03_04720.
(15) (S)-Hydroxydecanoyl-CoA <=> 3-Oxodecanoyl-CoA. Reaction R04743. No gene is listed for this step.
(16) 3-Oxodecanoyl-CoA <=> Octanoyl-CoA + Acetyl-CoA. Reaction R03778. No gene is listed for this step.
(17) Octanoyl-CoA <=> trans-Oct-2-enoyl-CoA. Octanoyl-CoA + FAD <=> trans-Oct-2-enoyl-CoA + FADH2 (R03777, EC 1.3.8.7). Catalysed by acyl-CoA dehydrogenase: BKD03_04745.
(18) trans-Oct-2-enoyl-CoA <=> (S)-3-Hydroxyoctanoyl-CoA. (S)-3-Hydroxyoctanoyl-CoA <=> trans-Oct-2-enoyl-CoA + H2O (R04746, EC 4.2.1.17). Catalysed by enoyl-CoA hydratase: BKD03_05295, BKD03_10875; 3-hydroxyacyl-CoA dehydrogenase / enoyl-CoA hydratase / 3-hydroxybutyryl-CoA epimerase: BKD03_04720.
(19) (S)-3-Hydroxyoctanoyl-CoA <=> 3-Oxooctanoyl-CoA. (S)-3-Hydroxyoctanoyl-CoA + NAD+ <=> 3-Oxooctanoyl-CoA + NADH + H+ (R04745, EC 1.1.1.35). Catalysed by 3-hydroxyacyl-CoA dehydrogenase / enoyl-CoA hydratase / 3-hydroxybutyryl-CoA epimerase: BKD03_04720.
(20) 3-Oxooctanoyl-CoA <=> Hexanoyl-CoA + Acetyl-CoA. Reaction R04747. No gene is listed for this step.
(21) Hexanoyl-CoA <=> trans-Hex-2-enoyl-CoA. Hexanoyl-CoA + FAD <=> trans-Hex-2-enoyl-CoA + FADH2 (R04751, EC 1.3.8.1, 1.3.8.7). Catalysed by butyryl-CoA dehydrogenase: BKD03_02990; acyl-CoA dehydrogenase: BKD03_04745.
(22) trans-Hex-2-enoyl-CoA <=> (S)-Hydroxyhexanoyl-CoA. (S)-Hydroxyhexanoyl-CoA <=> trans-Hex-2-enoyl-CoA + H2O (R04749, EC 4.2.1.17). Catalysed by enoyl-CoA hydratase: BKD03_05295, BKD03_10875; 3-hydroxyacyl-CoA dehydrogenase / enoyl-CoA hydratase / 3-hydroxybutyryl-CoA epimerase: BKD03_04720.
(23) (S)-Hydroxyhexanoyl-CoA <=> 3-Oxohexanoyl-CoA. (S)-Hydroxyhexanoyl-CoA + NAD+ <=> 3-Oxohexanoyl-CoA + NADH + H+ (R04748, EC 1.1.1.35). Catalysed by 3-hydroxyacyl-CoA dehydrogenase / enoyl-CoA hydratase / 3-hydroxybutyryl-CoA epimerase: BKD03_04720.
(24) 3-Oxohexanoyl-CoA <=> Butanoyl-CoA + Acetyl-CoA. Acetyl-CoA + Butanoyl-CoA <=> CoA + 3-Oxohexanoyl-CoA (R01177, EC 2.3.1.9). Catalysed by acetyl-CoA C-acetyltransferase: BKD03_02995, BKD03_04725.
(25) Butanoyl-CoA <=> Crotonoyl-CoA. Butanoyl-CoA + FAD <=> FADH2 + Crotonoyl-CoA (R01175, EC 1.3.8.1, 1.3.8.7). Catalysed by butyryl-CoA dehydrogenase: BKD03_02990; acyl-CoA dehydrogenase: BKD03_04745.
(26) Crotonoyl-CoA <=> (S)-3-Hydroxybutanoyl-CoA. (S)-3-Hydroxybutanoyl-CoA <=> Crotonoyl-CoA + H2O (R03026, EC 4.2.1.150, 4.2.1.17). Catalysed by enoyl-CoA hydratase: BKD03_05295, BKD03_10875; short-chain-enoyl-CoA hydratase: BKD03_11560; 3-hydroxyacyl-CoA dehydrogenase / enoyl-CoA hydratase / 3-hydroxybutyryl-CoA epimerase: BKD03_04720.
(27) (S)-3-Hydroxybutanoyl-CoA <=> Acetoacetyl-CoA. (S)-3-Hydroxybutanoyl-CoA + NAD+ <=> Acetoacetyl-CoA + NADH + H+ (R01975, EC 1.1.1.35). Catalysed by 3-hydroxyacyl-CoA dehydrogenase / enoyl-CoA hydratase / 3-hydroxybutyryl-CoA epimerase: BKD03_04720.
(28) Acetoacetyl-CoA <=> Acetyl-CoA. 2 Acetyl-CoA <=> CoA + Acetoacetyl-CoA (R00238, EC 2.3.1.9). Catalysed by acetyl-CoA C-acetyltransferase: BKD03_02995, BKD03_04725.

Reductive pentose phosphate cycle (Calvin cycle) (module M00165, partly present):
(1) CO2 + D-Ribulose 1,5-bisphosphate <=> 3-Phospho-D-glycerate. Reaction R00024. No gene is listed for this step.
(2) 3-Phospho-D-glycerate <=> 3-Phospho-D-glyceroyl phosphate. Reaction R01512 (BKD03_13185), as in step 4 of module M00003.
(3) 3-Phospho-D-glyceroyl phosphate <=> D-Glyceraldehyde 3-phosphate. Reaction R01061 (BKD03_13190), as in step 5 of module M00003.
(4) D-Glyceraldehyde 3-phosphate <=> Glycerone phosphate. Reaction R01015 (BKD03_16410), as in step 6 of module M00003.
(5) D-Glyceraldehyde 3-phosphate + Glycerone phosphate <=> D-Fructose 1,6-bisphosphate. Reaction R01068 (BKD03_02215), as in step 7 of module M00003.
(6) D-Fructose 1,6-bisphosphate <=> D-Fructose 6-phosphate. Reaction R00762 (BKD03_15775), as in step 8 of module M00003.
(7) D-Fructose 6-phosphate + D-Glyceraldehyde 3-phosphate <=> D-Erythrose 4-phosphate + D-Xylulose 5-phosphate. Reaction R01067 (BKD03_13195), as in step 8 of module M00004.
(8) D-Erythrose 4-phosphate + Glycerone phosphate <=> Sedoheptulose 1,7-bisphosphate. Sedoheptulose 1,7-bisphosphate <=> Glycerone phosphate + D-Erythrose 4-phosphate (R01829, EC 4.1.2.13). Catalysed by fructose-bisphosphate aldolase, class II: BKD03_02215.
(9) From the product of step 7: D-Erythrose 4-phosphate + D-Fructose 6-phosphate <=> Sedoheptulose 7-phosphate + D-Glyceraldehyde 3-phosphate. Reaction R08575 (BKD03_12825), as in step 7 of module M00004.
(10) From the product of step 8: Sedoheptulose 1,7-bisphosphate <=> Sedoheptulose 7-phosphate. Sedoheptulose 1,7-bisphosphate + H2O <=> Sedoheptulose 7-phosphate + Orthophosphate (R01845, EC 3.1.3.11, 3.1.3.37). Catalysed by fructose-1,6-bisphosphatase II / sedoheptulose-1,7-bisphosphatase: BKD03_15775.
(11) Sedoheptulose 7-phosphate + D-Glyceraldehyde 3-phosphate <=> D-Ribose 5-phosphate + D-Xylulose 5-phosphate. Reaction R01641 (BKD03_13195), as in step 6 of module M00004.
(12) D-Ribose 5-phosphate <=> D-Ribulose 5-phosphate. Reaction R01056 (BKD03_16815), as in step 5 of module M00004.
(13) From the product of step 11: D-Xylulose 5-phosphate <=> D-Ribulose 5-phosphate. Reaction R01529 (BKD03_06705), as in step 4 of module M00004.
(14) D-Ribulose 5-phosphate <=> D-Ribulose 1,5-bisphosphate. Reaction R01523. No gene is listed for this step.

Tetrahydrofolate biosynthesis, GTP => THF (module M00126, partly present):
(1) GTP <=> Formamidopyrimidine nucleoside triphosphate. Reaction R00428 (BKD03_05990, BKD03_17170), as in step 1 of module M00988.
(2) Formamidopyrimidine nucleoside triphosphate <=> 2,5-Diaminopyrimidine nucleoside triphosphate. Reaction R05046 (BKD03_05990, BKD03_17170), as in step 2 of module M00988.
(3) 2,5-Diaminopyrimidine nucleoside triphosphate <=> 2,5-Diamino-6-(5'-triphosphoryl-3',4'-trihydroxy-2'-oxopentyl)-amino-4-oxopyrimidine. Reaction R05048 (BKD03_05990, BKD03_17170), as in step 3 of module M00988.
(4) 2,5-Diamino-6-(5'-triphosphoryl-3',4'-trihydroxy-2'-oxopentyl)-amino-4-oxopyrimidine <=> 7,8-Dihydroneopterin 3'-triphosphate. Reaction R04639 (BKD03_05990, BKD03_17170), as in step 4 of module M00988.
(5) 7,8-Dihydroneopterin 3'-triphosphate <=> Dihydroneopterin phosphate. Reaction R04638. No gene is listed for this step.
(6) Dihydroneopterin phosphate <=> 7,8-Dihydroneopterin. Reaction R04621. No gene is listed for this step.
Alternative to steps 5-6: 7,8-Dihydroneopterin 3'-triphosphate <=> 7,8-Dihydroneopterin. 7,8-Dihydroneopterin 3'-triphosphate + 3 H2O <=> 7,8-Dihydroneopterin + 3 Orthophosphate (R04620, EC 3.1.3.1). Catalysed by alkaline phosphatase: BKD03_16125.
(7) 7,8-Dihydroneopterin <=> 6-(Hydroxymethyl)-7,8-dihydropterin. 7,8-Dihydroneopterin <=> Glycolaldehyde + 6-(Hydroxymethyl)-7,8-dihydropterin (R03504, EC 4.1.2.25). Catalysed by 7,8-dihydroneopterin aldolase/epimerase/oxygenase: BKD03_16930.
(8) 6-(Hydroxymethyl)-7,8-dihydropterin <=> 6-Hydroxymethyl-7,8-dihydropterin diphosphate. ATP + 6-(Hydroxymethyl)-7,8-dihydropterin <=> AMP + 6-Hydroxymethyl-7,8-dihydropterin diphosphate (R03503, EC 2.7.6.3). Catalysed by 2-amino-4-hydroxy-6-hydroxymethyldihydropteridine diphosphokinase: BKD03_16935.
(9) From the product of step 7: 6-(Hydroxymethyl)-7,8-dihydropterin <=> Dihydropteroate. 6-(Hydroxymethyl)-7,8-dihydropterin + 4-Aminobenzoate <=> Dihydropteroate + H2O (R03066, EC 2.5.1.15). Catalysed by dihydropteroate synthase: BKD03_16925.
(10) From the product of step 8: 6-Hydroxymethyl-7,8-dihydropterin diphosphate <=> Dihydropteroate. 6-Hydroxymethyl-7,8-dihydropterin diphosphate + 4-Aminobenzoate <=> Diphosphate + Dihydropteroate (R03067, EC 2.5.1.15). Catalysed by dihydropteroate synthase: BKD03_16925.
(11) Dihydropteroate <=> Dihydrofolate. Reaction R02237. No gene is listed for this step.
(12) Dihydrofolate <=> Tetrahydrofolate. Tetrahydrofolate + NAD+ <=> Dihydrofolate + NADH + H+ (R00936, EC 1.5.1.3). Catalysed by dihydrofolate reductase: BKD03_14955. Alternatively: Tetrahydrofolate + NADP+ <=> Dihydrofolate + NADPH + H+ (R00939, EC 1.5.1.3). Catalysed by dihydrofolate reductase: BKD03_14955.

Cobalamin biosynthesis, anaerobic, uroporphyrinogen III => sirohydrochlorin => cobyrinate a,c-diamide (module M00924, partly present):
(1) Uroporphyrinogen III <=> Precorrin 2. 2 S-Adenosyl-L-methionine + Uroporphyrinogen III <=> 2 S-Adenosyl-L-homocysteine + Precorrin 2 (R03194, EC 2.1.1.107). Catalysed by uroporphyrin-III C-methyltransferase / precorrin-2 dehydrogenase / sirohydrochlorin ferrochelatase: BKD03_09945; uroporphyrin-III C-methyltransferase: BKD03_15650.
(2) Precorrin 2 <=> Sirohydrochlorin. Precorrin 2 + NAD+ <=> Sirohydrochlorin + NADH + H+ (R03947, EC 1.3.1.76). Catalysed by uroporphyrin-III C-methyltransferase / precorrin-2 dehydrogenase / sirohydrochlorin ferrochelatase: BKD03_09945.
(3) Sirohydrochlorin <=> Cobalt-sirohydrochlorin. Reaction R05807. No gene is listed for this step.
(4) Cobalt-sirohydrochlorin <=> Cobalt-factor III. Cobalt-sirohydrochlorin + S-Adenosyl-L-methionine <=> Cobalt-factor III + S-Adenosyl-L-homocysteine (R05808, EC 2.1.1.151). Catalysed by precorrin-2/cobalt-factor-2 C20-methyltransferase: BKD03_15695.
(5) Cobalt-factor III <=> Cobalt-precorrin 4. S-Adenosyl-L-methionine + Cobalt-factor III + Reduced acceptor <=> S-Adenosyl-L-homocysteine + Cobalt-precorrin 4 + Acceptor (R11580, EC 2.1.1.272). Catalysed by precorrin-3B C17-methyltransferase / cobalt-factor III methyltransferase: BKD03_15630; cobalt-precorrin 5A hydrolase / cobalt-factor III methyltransferase / precorrin-3B C17-methyltransferase: BKD03_15690.
(6) Cobalt-precorrin 4 <=> Cobalt-precorrin 5A. Cobalt-precorrin 4 + S-Adenosyl-L-methionine <=> Cobalt-precorrin 5A + S-Adenosyl-L-homocysteine (R05810, EC 2.1.1.271). Catalysed by precorrin-4/cobalt-precorrin-4 C11-methyltransferase: BKD03_15635.
(7) Cobalt-precorrin 5A <=> Cobalt-precorrin 5B. Cobalt-precorrin 5A + H2O <=> Cobalt-precorrin 5B + Acetaldehyde (R07772, EC 3.7.1.12). Catalysed by cobalt-precorrin 5A hydrolase / cobalt-factor III methyltransferase / precorrin-3B C17-methyltransferase: BKD03_15690.
(8) Cobalt-precorrin 5B <=> Cobalt-precorrin 6. Reaction R07773. No gene is listed for this step.
(9) Cobalt-precorrin 6 <=> Cobalt-dihydro-precorrin 6. Cobalt-precorrin 6 + NADH + H+ <=> Cobalt-dihydro-precorrin 6 + NAD+ (R05812, EC 1.3.1.106). Catalysed by precorrin-6A/cobalt-precorrin-6A reductase: BKD03_15640.
(10) Cobalt-dihydro-precorrin 6 <=> Cobalt-precorrin 7. Cobalt-dihydro-precorrin 6 + S-Adenosyl-L-methionine <=> Cobalt-precorrin 7 + S-Adenosyl-L-homocysteine + CO2 (R07774, EC 2.1.1.196). Catalysed by precorrin-6B C5,15-methyltransferase / cobalt-precorrin-6B C5,C15-methyltransferase: BKD03_15710.
(11) Cobalt-precorrin 7 <=> Cobalt-precorrin 8. Cobalt-precorrin 7 + S-Adenosyl-L-methionine <=> Cobalt-precorrin 8 + S-Adenosyl-L-homocysteine (R07775, EC 2.1.1.289). Catalysed by precorrin-6B C5,15-methyltransferase / cobalt-precorrin-6B C5,C15-methyltransferase: BKD03_15710.
(12) Cobalt-precorrin 8 <=> Cobyrinate (R05814, EC 5.4.99.60). Catalysed by precorrin-8X/cobalt-precorrin-8 methylmutase: BKD03_15700.
(13) Cobyrinate <=> Cob(II)yrinate a,c diamide. Cobyrinate + 2 L-Glutamine + 2 ATP + 2 H2O <=> Cob(II)yrinate a,c diamide + 2 L-Glutamate + 2 ADP + 2 Orthophosphate (R05815, EC 6.3.5.11). Catalysed by cobyrinic acid a,c-diamide synthase: BKD03_15655.

Cobalamin biosynthesis, aerobic, uroporphyrinogen III => precorrin 2 => cobyrinate a,c-diamide (module M00925, partly present):
(1) Uroporphyrinogen III <=> Precorrin 2. Reaction R03194 (BKD03_09945, BKD03_15650), as in step 1 of module M00924.
(2) Precorrin 2 <=> Precorrin 3A. S-Adenosyl-L-methionine + Precorrin 2 <=> S-Adenosyl-L-homocysteine + Precorrin 3A + H+ (R03948, EC 2.1.1.130). Catalysed by precorrin-2/cobalt-factor-2 C20-methyltransferase: BKD03_15695.
(3) Precorrin 3A <=> Precorrin 3B. Precorrin 3A + Oxygen + NADH + H+ <=> Precorrin 3B + NAD+ + H2O (R05217, EC 1.14.13.83). Catalysed by precorrin-3B synthase: BKD03_15705.
(4) Precorrin 3B <=> Precorrin 4. S-Adenosyl-L-methionine + Precorrin 3B <=> S-Adenosyl-L-homocysteine + Precorrin 4 (R05180, EC 2.1.1.131). Catalysed by precorrin-3B C17-methyltransferase / cobalt-factor III methyltransferase: BKD03_15630; cobalt-precorrin 5A hydrolase / cobalt-factor III methyltransferase / precorrin-3B C17-methyltransferase: BKD03_15690.
(5) Precorrin 4 <=> Precorrin 5. S-Adenosyl-L-methionine + Precorrin 4 <=> S-Adenosyl-L-homocysteine + Precorrin 5 (R05181, EC 2.1.1.133). Catalysed by precorrin-4/cobalt-precorrin-4 C11-methyltransferase: BKD03_15635.
(6) Precorrin 5 <=> Precorrin 6X. Reaction R05219. No gene is listed for this step.
(7) Precorrin 6X <=> Precorrin 6Y. Precorrin 6Y + NADP+ <=> Precorrin 6X + NADPH + H+ (R05150, EC 1.3.1.54). Catalysed by precorrin-6A/cobalt-precorrin-6A reductase: BKD03_15640.
(8) Precorrin 6Y <=> Precorrin 8X. 2 S-Adenosyl-L-methionine + Precorrin 6Y <=> 2 S-Adenosyl-L-homocysteine + Precorrin 8X + CO2 (R05149, EC 2.1.1.132). Catalysed by precorrin-6B C5,15-methyltransferase / cobalt-precorrin-6B C5,C15-methyltransferase: BKD03_15710.
(9) Precorrin 8X <=> Hydrogenobyrinate (R05177, EC 5.4.99.61). Catalysed by precorrin-8X/cobalt-precorrin-8 methylmutase: BKD03_15700.
(10) Hydrogenobyrinate <=> Hydrogenobyrinate a,c diamide. Hydrogenobyrinate + 2 L-Glutamine + 2 ATP + 2 H2O <=> Hydrogenobyrinate a,c diamide + 2 Orthophosphate + 2 L-Glutamate + 2 ADP (R05224, EC 6.3.5.9). Catalysed by cobyrinic acid a,c-diamide synthase: BKD03_15655.
(11) Hydrogenobyrinate a,c diamide <=> Cob(II)yrinate a,c diamide. Hydrogenobyrinate a,c diamide + Cobalt ion + ATP + H2O <=> Cob(II)yrinate a,c diamide + Orthophosphate + ADP + H+ (R05227, EC 6.6.1.2). Catalysed by cobaltochelatase CobN: BKD03_15605; cobaltochelatase CobS: BKD03_11685; cobaltochelatase CobT: BKD03_11690.

Cobalamin biosynthesis, cobyrinate a,c-diamide => cobalamin (module M00122, partly present):
(1) Cob(II)yrinate a,c diamide <=> Adenosyl cobyrinate a,c diamide. 2 ATP + 2 Cob(II)yrinate a,c diamide + [Reduced NADPH---hemoprotein reductase] <=> 2 Triphosphate + 2 Adenosyl cobyrinate a,c diamide + [Oxidized NADPH---hemoprotein reductase] (R12184, EC 2.5.1.17). Catalysed by cob(I)alamin adenosyltransferase: BKD03_11900; cob(I)alamin adenosyltransferase: BKD03_15610.
(2) Adenosyl cobyrinate a,c diamide <=> Adenosyl cobyrinate hexaamide. Adenosyl cobyrinate a,c diamide + 4 L-Glutamine + 4 ATP + 4 H2O <=> Adenosyl cobyrinate hexaamide + 4 L-Glutamate + 4 Orthophosphate + 4 ADP (R05225, EC 6.3.5.10). Catalysed by adenosylcobyric acid synthase: BKD03_15580.
(3) Adenosyl cobyrinate hexaamide <=> Adenosyl cobinamide. ATP + Adenosyl cobyrinate hexaamide + (R)-1-Aminopropan-2-ol <=> ADP + Orthophosphate + Adenosyl cobinamide (R07302, EC 6.3.1.10). Catalysed by cobalamin biosynthesis protein CobC: BKD03_15660; adenosylcobinamide-phosphate synthase: BKD03_15665.
(4) Adenosyl cobinamide <=> Adenosyl cobinamide phosphate. Adenosyl cobinamide + ATP <=> Adenosyl cobinamide phosphate + ADP (R05221, EC 2.7.1.156). Catalysed by adenosylcobinamide kinase / adenosylcobinamide-phosphate guanylyltransferase: BKD03_15595. Alternatively: Adenosyl cobinamide + GTP <=> Adenosyl cobinamide phosphate + GDP (R06558, EC 2.7.1.156). Catalysed by adenosylcobinamide kinase / adenosylcobinamide-phosphate guanylyltransferase: BKD03_15595.
Alternative to steps 3-4: Adenosyl cobyrinate hexaamide <=> Adenosyl cobinamide phosphate. Adenosyl cobyrinate hexaamide + D-1-Aminopropan-2-ol O-phosphate + ATP <=> Adenosyl cobinamide phosphate + ADP + Orthophosphate (R06529, EC 6.3.1.10). Catalysed by cobalamin biosynthesis protein CobC: BKD03_15660; adenosylcobinamide-phosphate synthase: BKD03_15665.
(5) Adenosyl cobinamide phosphate <=> Adenosine-GDP-cobinamide. Adenosyl cobinamide phosphate + GTP <=> Adenosine-GDP-cobinamide + Diphosphate (R05222, EC 2.7.7.62). Catalysed by adenosylcobinamide kinase / adenosylcobinamide-phosphate guanylyltransferase: BKD03_15595.
(6) New starting compound: Dimethylbenzimidazole <=> N1-(5-Phospho-alpha-D-ribosyl)-5,6-dimethylbenzimidazole. Nicotinate D-ribonucleotide + Dimethylbenzimidazole <=> Nicotinate + N1-(5-Phospho-alpha-D-ribosyl)-5,6-dimethylbenzimidazole + H+ (R04148, EC 2.4.2.21). Catalysed by nicotinate-nucleotide--dimethylbenzimidazole phosphoribosyltransferase: BKD03_06615.
(7) N1-(5-Phospho-alpha-D-ribosyl)-5,6-dimethylbenzimidazole <=> alpha-Ribazole. Reaction R04594. No gene is listed for this step.
(8) Adenosine-GDP-cobinamide + alpha-Ribazole <=> Cobamide coenzyme. Cobamide coenzyme + GMP <=> Adenosine-GDP-cobinamide + alpha-Ribazole (R05223, EC 2.7.8.26). Catalysed by adenosylcobinamide-GDP ribazoletransferase: BKD03_06620.

KDO2-lipid A biosynthesis, Raetz pathway, LpxL-LpxM type (module M00060, partly present):
(1) UDP-N-acetyl-alpha-D-glucosamine <=> UDP-3-O-(3-hydroxytetradecanoyl)-N-acetylglucosamine. (3R)-3-Hydroxytetradecanoyl-[acyl-carrier protein] + UDP-N-acetyl-alpha-D-glucosamine <=> Acyl-carrier protein + UDP-3-O-(3-hydroxytetradecanoyl)-N-acetylglucosamine (R04567, EC 2.3.1.129). Catalysed by UDP-N-acetylglucosamine acyltransferase: BKD03_16350.
(2) UDP-3-O-(3-hydroxytetradecanoyl)-N-acetylglucosamine <=> UDP-3-O-(3-hydroxytetradecanoyl)-D-glucosamine. UDP-3-O-(3-hydroxytetradecanoyl)-N-acetylglucosamine + H2O <=> UDP-3-O-(3-hydroxytetradecanoyl)-D-glucosamine + Acetate (R04587, EC 3.5.1.108). Catalysed by UDP-3-O-[3-hydroxymyristoyl] N-acetylglucosamine deacetylase: BKD03_14805.
(3) UDP-3-O-(3-hydroxytetradecanoyl)-D-glucosamine <=> UDP-2,3-bis(3-hydroxytetradecanoyl)glucosamine. Reaction R04550. No gene is listed for this step.
(4) UDP-2,3-bis(3-hydroxytetradecanoyl)glucosamine <=> Lipid X. UDP-2,3-bis(3-hydroxytetradecanoyl)glucosamine + H2O <=> UMP + Lipid X (R04549, EC 3.6.1.54). Catalysed by UDP-2,3-diacylglucosamine hydrolase: BKD03_16355.
(5) UDP-2,3-bis(3-hydroxytetradecanoyl)glucosamine + Lipid X <=> Lipid A disaccharide. UDP-2,3-bis(3-hydroxytetradecanoyl)glucosamine + Lipid X <=> UDP + Lipid A disaccharide (R04606, EC 2.4.1.182). Catalysed by lipid-A-disaccharide synthase: BKD03_16360.
(6) Lipid A disaccharide <=> 2,3,2'3'-Tetrakis(3-hydroxytetradecanoyl)-D-glucosaminyl-1,6-beta-D-glucosamine 1,4'-bisphosphate. ATP + Lipid A disaccharide <=> ADP + 2,3,2'3'-Tetrakis(3-hydroxytetradecanoyl)-D-glucosaminyl-1,6-beta-D-glucosamine 1,4'-bisphosphate (R04657, EC 2.7.1.130). Catalysed by tetraacyldisaccharide 4'-kinase: BKD03_05330.
(7) 2,3,2'3'-Tetrakis(3-hydroxytetradecanoyl)-D-glucosaminyl-1,6-beta-D-glucosamine 1,4'-bisphosphate <=> 3-Deoxy-D-manno-octulosonyl-lipid IV(A). 2,3,2'3'-Tetrakis(3-hydroxytetradecanoyl)-D-glucosaminyl-1,6-beta-D-glucosamine 1,4'-bisphosphate + CMP-3-deoxy-D-manno-octulosonate <=> 3-Deoxy-D-manno-octulosonyl-lipid IV(A) + CMP (R04658, EC 2.4.99.12). Catalysed by 3-deoxy-D-manno-octulosonic-acid transferase: BKD03_05335.
(8) 3-Deoxy-D-manno-octulosonyl-lipid IV(A) <=> KDO2-lipid IVA. 3-Deoxy-D-manno-octulosonyl-lipid IV(A) + CMP-3-deoxy-D-manno-octulosonate <=> KDO2-lipid IVA + CMP (R05074, EC 2.4.99.13). Catalysed by 3-deoxy-D-manno-octulosonic-acid transferase: BKD03_05335.
(9) KDO2-lipid IVA <=> Lauroyl-KDO2-lipid IV(A). Dodecanoyl-[acyl-carrier protein] + KDO2-lipid IVA <=> Lauroyl-KDO2-lipid IV(A) + Acyl-carrier protein (R05146, EC 2.3.1.241). Catalysed by Kdo2-lipid IVA lauroyltransferase/acyltransferase: BKD03_06700.
(10) Lauroyl-KDO2-lipid IV(A) <=> KDO2-lipid A. Reaction R05075. No gene is listed for this step.

Methionine biosynthesis, aspartate => homoserine => methionine (module M00017, partly present):
(1) L-Aspartate <=> 4-Phospho-L-aspartate. Reaction R00480 (BKD03_12480), as in step 1 of module M00016.
(2) 4-Phospho-L-aspartate <=> L-Aspartate 4-semialdehyde. Reaction R02291 (BKD03_02135), as in step 2 of module M00016.
(3) L-Aspartate 4-semialdehyde <=> L-Homoserine. Reaction R01773 (BKD03_15770), as in step 3 of module M00018. Alternatively: Reaction R01775 (BKD03_15770), as in step 3 of module M00018.
(4) L-Homoserine <=> O-Succinyl-L-homoserine. Succinyl-CoA + L-Homoserine <=> CoA + O-Succinyl-L-homoserine (R01777, EC 2.3.1.46). Catalysed by homoserine O-succinyltransferase/O-acetyltransferase: BKD03_03160.
(5) O-Succinyl-L-homoserine <=> L-Cystathionine. Reaction R03260. No gene is listed for this step.
(6) From the product of step 3: L-Homoserine <=> O-Phospho-L-homoserine. Reaction R01771 (BKD03_08400), as in step 4 of module M00018.
(7) O-Phospho-L-homoserine <=> L-Cystathionine. Reaction R13363. No gene is listed for this step.
(8) L-Cystathionine <=> L-Homocysteine. L-Cystathionine + H2O <=> L-Homocysteine + Ammonia + Pyruvate (R01286, EC 4.4.1.13). Catalysed by cysteine-S-conjugate beta-lyase: BKD03_07230.
(9) L-Homocysteine <=> L-Methionine. 5-Methyltetrahydrofolate + L-Homocysteine <=> Tetrahydrofolate + L-Methionine (R00946, EC 2.1.1.13). Catalysed by 5-methyltetrahydrofolate--homocysteine methyltransferase: BKD03_09895.

Heme biosynthesis, plants and bacteria, glutamate => heme (module M00121, partly present):
(1) L-Glutamate <=> L-Glutamyl-tRNA(Glu). tRNA(Glu) + L-Glutamate + ATP <=> L-Glutamyl-tRNA(Glu) + Diphosphate + AMP (R05578, EC 6.1.1.17). Catalysed by glutamyl-tRNA synthetase: BKD03_16845.
(2) L-Glutamyl-tRNA(Glu) <=> (S)-4-Amino-5-oxopentanoate. Reaction R04109. No gene is listed for this step.
(3) (S)-4-Amino-5-oxopentanoate <=> 5-Aminolevulinate. 5-Aminolevulinate <=> (S)-4-Amino-5-oxopentanoate (R02272, EC 5.4.3.8). Catalysed by glutamate-1-semialdehyde 2,1-aminomutase: BKD03_02925.
(4) 5-Aminolevulinate <=> Porphobilinogen. Reaction R00036. No gene is listed for this step.
(5) Porphobilinogen <=> Hydroxymethylbilane. 4 Porphobilinogen + H2O <=> Hydroxymethylbilane + 4 Ammonia (R00084, EC 2.5.1.61). Catalysed by hydroxymethylbilane synthase: BKD03_12410.
(6) Hydroxymethylbilane <=> Uroporphyrinogen III. Reaction R03165. No gene is listed for this step.
(7) Uroporphyrinogen III <=> Coproporphyrinogen III. Uroporphyrinogen III <=> Coproporphyrinogen III + 4 CO2 (R03197, EC 4.1.1.37). Catalysed by uroporphyrinogen decarboxylase: BKD03_11460.
(8) Coproporphyrinogen III <=> Protoporphyrinogen IX. Coproporphyrinogen III + Oxygen <=> Protoporphyrinogen IX + 2 CO2 + 2 H2O (R03220, EC 1.3.3.3). Catalysed by coproporphyrinogen III oxidase: BKD03_14065. Alternatively: Coproporphyrinogen III + 2 S-Adenosyl-L-methionine <=> Protoporphyrinogen IX + 2 CO2 + 2 L-Methionine + 2 5'-Deoxyadenosine (R06895, EC 1.3.98.3). Catalysed by oxygen-independent coproporphyrinogen III oxidase: BKD03_00770, BKD03_07595.
(9) Protoporphyrinogen IX <=> Protoporphyrin. Protoporphyrinogen IX + 3 Acceptor <=> Protoporphyrin + 3 Reduced acceptor (R12605, EC 1.3.99.-). Catalysed by protoporphyrinogen IX oxidase: BKD03_11465.
(10) Protoporphyrin <=> Heme. Protoporphyrin + Fe2+ <=> Heme + 2 H+ (R00310, EC 4.98.1.1). Catalysed by protoporphyrin/coproporphyrin ferrochelatase: BKD03_01165.

Pimeloyl-ACP biosynthesis, BioC-BioH pathway, malonyl-ACP => pimeloyl-ACP (module M00572, partly present):
(1) Malonyl-[acyl-carrier protein] <=> Malonyl-[acp] methyl ester. Reaction R09543. No gene is listed for this step.
